Carbohydrates and related molecules in an organism or community that the file does not name
Subsystem of SRR9220282.asm1 (Gibbons-Lab/2021_microbiome_course_data), a genome-scale metabolic model of an organism or community that the file does not name. It holds 17 reactions and 12 genes.
The model file names no subsystems; reactions are grouped by the subsystem or pathway that their identifiers have in BiGG, VMH, KEGG or MetaCyc, so a group may be only a fragment of its pathway.

- H2O + NAD+ + Propanal -> 2 H+ + NADH + Propionate (n-C3:0) in the cytosol. Aldehyde dehydrogenase  propanal  NAD, encoded by k141_16_68.
- Aminoacetaldehyde C2H5NO + H2O + NAD+ -> Glycine + 2 H+ + NADH in the cytosol. Aldehyde dehydrogenase  aminoacetaldehyde  NAD, encoded by k141_16_68.
- H2O + S Methylmalonate semialdehyde + NAD+ -> 2 H+ + Methylmalonate + NADH in the cytosol. Aldehyde dehydrogenase  methylmalonate semialdehyde  NAD, encoded by k141_16_68.
- H2O + Hexanal + NAD+ -> 2 H+ + Hexanoate (n-C6:0) + NADH in the cytosol. Aldehyde dehydrogenase  hexanal  NAD (EC 1.2.1.3, 1.2.1.36, 1.2.1.48, 1.2.1.5), encoded by k141_16_68.
- L-Arabinose + H+ + NADPH <-> L Arabinitol + NADP+ in the cytosol. Arabinose reductase (EC 1.1.1.2, 1.1.1.21), encoded by k141_45_19.
- Cellobiose + H2O -> 2 D-Glucose in the extracellular space. Beta glucosidase  cellobiose (EC 3.2.1.21, 3.2.1.74), encoded by k141_75_105 or k141_82_3.
- H2O + Alpha Methyl D glucoside -> D-Glucose + Methanol in the extracellular space. Beta glucosidase  methyl alpha D glucoside (EC 3.2.1.21), encoded by k141_82_3.
- H2O + Beta Methylglucoside -> D-Glucose + Methanol in the extracellular space. Beta glucosidase (EC 3.2.1.21), encoded by k141_82_3.
- Formamide + H2O -> Formate + Ammonium in the cytosol. FORAMD (EC 3.5.1.49), encoded by k141_1_2.
- 2 Glyoxylate + H+ -> 2 Hydroxy 3 oxopropanoate + CO2 in the cytosol. Glyoxalate carboligase (EC 4.1.1.47), no gene assigned.
- (R)-Glycerate + NAD+ <-> 2 Hydroxy 3 oxopropanoate + H+ + NADH in the cytosol. 2 hydroxy 3 oxopropionate reductase  NAD (EC 1.1.1.60), encoded by k141_65_35.
- 2-Inosose + ATP -> ADP + Dihydroxyacetone phosphate + 2 H+ + Malonate semialdehyde in the cytosol. Inositol catabolic reactions  lumped, encoded by k141_43_103 and k141_54_52 and k141_54_53 and k141_54_68.
- Alpha L Arabinan + 3 H2O -> 3 L-Arabinose in the extracellular space. Alpha N arabinofuranosidase, encoded by k141_43_73.
- Dextrin + 2 H2O -> 2 D-Glucose in the cytosol. Maltodextrin glucosidase  dextrin, encoded by k141_72_11.
- Beta D glucose 6 phosphate <-> Beta D Glucose 1 phosphate in the cytosol. B phosphoglucomutase (EC 5.4.2.6), no gene assigned.
- H2O + Salicin 6-phosphate -> 2 Hydroxymethyl phenol + D-Glucose 6-phosphate in the cytosol. Salicin 6 phosphate glucohydrolase (EC 3.2.1.86), encoded by k141_82_3.
- FADH2 [cytosol] + 2 H+ [extracellular space] + Menaquinone 7 [cytosol] -> FAD [cytosol] + 2 H+ [cytosol] + Menaquinol 7 [cytosol]. Succinate dehydrogenase, no gene assigned.

Genes: k141_16_68, k141_45_19, k141_75_105, k141_82_3, k141_1_2, k141_65_35, k141_43_103, k141_54_52, k141_54_53, k141_54_68, k141_43_73, k141_72_11